One subsystem of 1950545.0 (lanl/friendlyNets), a genome-scale metabolic model of Bacteroidales bacterium UBA4181: 9 reactions and 6 genes.
The model file names no subsystems; reactions are grouped by the subsystem or pathway that their identifiers have in BiGG, VMH, KEGG or MetaCyc, so a group may be only a fragment of its pathway.

- D-Glucosamine1-phosphate <-> D-Glucosamine phosphate in the cytosol. D-Glucosamine 1-phosphate 1,6-phosphomutase (EC 5.4.2.10), encoded by MDA3823099.1 or MDA3822558.1.
- H2O + D-Glucosamine phosphate -> NH3 + D-fructose-6-phosphate in the cytosol. D-glucosamine-6-phosphate aminohydrolase (ketol isomerizing) (EC 3.5.99.6), encoded by MDA3823893.1.
- N-Acetyl-D-glucosamine 6-phosphate -> N-Acetyl-D-glucosamine1-phosphate in the cytosol. N-Acetyl-D-glucosamine 1-phosphate 1,6-phosphomutase (EC 5.4.2.3), no gene assigned.
- UTP + N-Acetyl-D-glucosamine1-phosphate -> PPi + UDP-N-acetylglucosamine in the cytosol. UTP:N-acetyl-alpha-D-glucosamine-1-phosphate uridylyltransferase (EC 2.7.7.23), no gene assigned.
- UDP-N-acetylglucosamine + H2O -> UDP + N-Acetyl-D-mannosamine in the cytosol. UDP-N-acetyl-D-glucosamine 2-epimerase (EC 3.2.1.183, 5.1.3.14), encoded by MDA3824006.1.
- UDP-N-acetylglucosamine <-> UDP-N-acetyl-D-mannosamine in the cytosol. UDP-N-acetyl-D-glucosamine 2-epimerase (EC 5.1.3.14), encoded by MDA3824006.1.
- UDP-N-acetylglucosamine + Phosphoenolpyruvate -> UDP-N-acetylglucosamine enolpyruvate + Phosphate in the cytosol. Phosphoenolpyruvate:UDP-N-acetyl-D-glucosamine 1-carboxyvinyl-transferase (EC 2.5.1.7), encoded by MDA3821139.1.
- NADPH + H+ + UDP-N-acetylglucosamine enolpyruvate -> UDP-MurNAc + NADP in the cytosol. UDP-N-acetylmuramate:NADP+ oxidoreductase (EC 1.1.1.158, 1.3.1.98), no gene assigned.
- H2O + 2 NAD + UDP-N-acetylglucosamine <-> UDP-N-acetyl-D-glucosaminouronate + 2 NADH + 3 H+ in the cytosol. UDP-N-acetyl-D-glucosamine:NAD+ 6-oxidoreductase (EC 1.1.1.136), encoded by MDA3821080.1.

Genes: MDA3824006.1, MDA3823893.1, MDA3821139.1, MDA3821080.1, MDA3823099.1, MDA3822558.1

Subsystem: Amino sugar and nucleotide sugar metabolism